De Novo Triacylglycerol Biosynthesis TG(21:0/12:0/15:0) (SMP0108371, PW109413)

Organism: Bos taurus
Category: Metabolic

Description:
A triglyceride (TG, triacylglycerol, TAG, or triacylglyceride) is an ester derived from glycerol and three fatty acids. Triglycerides are the main constituents of body fat in humans and other animals, as well as vegetable fat. They are also present in the blood to enable the bidirectional transference of adipose fat and blood glucose from the liver, and are a major component of human skin oils (Wikipedia). De novo biosynthesis of triglycerides is also known as the phosphatidic acid pathway, and it is mainly associated with the liver and adipose tissue. All membrane-localized enzymes are coloured dark green in the image. First, dihydroxyacetone phosphate (or glycerone phosphate) from glycolysis is used by the cytosolic enzyme glycerol-3-phosphate dehydrogenase [NAD(+)] to synthesize sn-glycerol 3-phosphate. Second, the mitochondrial outer membrane enzyme glycerol-3-phosphate acyltransferase esterifies an acyl-group to the sn-1 position of sn-glycerol 3-phosphate to form 1-acyl-sn-glycerol 3-phosphate (lysophosphatidic acid or LPA). The next three steps are localized to the endoplasmic reticulum membrane. The enzyme 1-acyl-sn-glycerol-3-phosphate acyltransferase converts LPA into phosphatidic acid (1,2-diacyl-sn-glycerol 3-phosphate) by esterifying an acyl-group to the sn-2 position of the glycerol backbone. Next, magnesium-dependent phosphatidate phosphatase catalyzes the conversion of phosphatidic acid into diacylglycerol. Last, the enzyme diacylglycerol O-acyltransferase synthesizes triacylglycerol from diacylglycerol and a fatty acyl-CoA.

Reactions:
1. NADH + Dihydroxyacetone phosphate + Hydrogen Ion => NAD + Glycerol 3-phosphate; catalyst: Glycerol-3-phosphate dehydrogenase [NAD(+)], cytoplasmic (GPD1)
2. Heneicosanoyl-CoA + Glycerol 3-phosphate => Coenzyme A + LPA(21:0/0:0); catalyst: Dihydroxyacetone phosphate acyltransferase (GNPAT)
3. Transport: LPA(21:0/0:0) [Mitochondrial Outer Membrane] => LPA(21:0/0:0) [Endoplasmic Reticulum Membrane]
4. LPA(21:0/0:0) + Lauroyl-CoA => Coenzyme A + PA(21:0/12:0); catalyst: 1-acyl-sn-glycerol-3-phosphate acyltransferase alpha (AGPAT1)
5. Water + PA(21:0/12:0) => DG(21:0/12:0/0:0) + Phosphate; catalyst: Lipin 1 (LPIN1)
6. DG(21:0/12:0/0:0) + Pentadecanoyl-CoA => Coenzyme A + TG(21:0/12:0/15:0); catalyst: Diacylglycerol O-acyltransferase 1 (DGAT1)

Linked pathways:
Glycolysis via Dihydroxyacetone phosphate

Proteins:
Glycerol-3-phosphate dehydrogenase [NAD(+)], cytoplasmic (GPD1, Q5EA88); Dihydroxyacetone phosphate acyltransferase (GNPAT, A4IF87); Lipin 1 (LPIN1, E1BPE8); Diacylglycerol O-acyltransferase 1 (DGAT1, Q8MK44); 1-acyl-sn-glycerol-3-phosphate acyltransferase alpha (AGPAT1, Q95JH2)

Metabolites:
Coenzyme A; DG(21:0/12:0/0:0); Dihydroxyacetone phosphate; Glycerol 3-phosphate; Heneicosanoyl-CoA; Hydrogen Ion; LPA(21:0/0:0); Lauroyl-CoA; NAD; NADH; PA(21:0/12:0); Pentadecanoyl-CoA; Phosphate; TG(21:0/12:0/15:0); Water